iNRG857_1313 (pascalaldo/bigg_models_data): Glycine and Serine Metabolism
Organism: an organism or community that the file does not name
14 reactions and 14 genes.

reaction | equation | compartment | EC | gene rule | PMID
DSERDHr: D-serine dehydrogenase | NADP+ + D-Serine <-> NADPH + 2-Aminomalonate semialdehyde + H+ | cytosol | - | NRG857_07625 | -
LSERDHr: L-serine dehydrogenase | NADP+ + L-Serine <-> NADPH + 2-Aminomalonate semialdehyde + H+ | cytosol | 1.1.1.276 | NRG857_07625 | -
GLYCK2: glycerate kinase | (R)-Glycerate + ATP -> ADP + D-Glycerate 2-phosphate + H+ | cytosol | 2.7.1.165, 2.7.1.31 | NRG857_15515 | -
MTRPOX: N-methyltryptophan oxidase | N-Methyltryptophan + H2O + O2 -> L-Tryptophan + Formaldehyde + Hydrogen peroxide | cytosol | 1.5.3.2 | NRG857_05105 | -
PGCD: phosphoglycerate dehydrogenase | NAD+ + 3-Phospho-D-glycerate -> NADH + H+ + 3-Phosphohydroxypyruvate | cytosol | 1.1.1.95 | NRG857_14295 | -
PSERT: phosphoserine transaminase | L-Glutamate + 3-Phosphohydroxypyruvate -> O-Phospho-L-serine + 2-Oxoglutarate | cytosol | 2.6.1.52 | NRG857_04130 | -
PSP_L: phosphoserine phosphatase (L-serine) | H2O + O-Phospho-L-serine -> Phosphate + L-Serine | cytosol | 3.1.3.3 | NRG857_22190 | -
GHMT2r: glycine hydroxymethyltransferase, reversible | 5,6,7,8-Tetrahydrofolate + L-Serine <-> Glycine + H2O + 5,10-Methylenetetrahydrofolate | cytosol | 2.1.2.1 | NRG857_12665 | -
GLYAT: glycine C-acetyltransferase | Glycine + Acetyl-CoA <-> L-2-Amino-3-oxobutanoate + CoA | cytosol | 2.3.1.29, 2.3.1.37 | NRG857_17995 | -
SERD_L: L-serine deaminase | L-Serine -> Ammonium + Pyruvate | cytosol | 4.3.1.15, 4.3.1.17, 4.3.1.19 | NRG857_15475 or NRG857_09070 or NRG857_09070 or NRG857_18470 | -
PSP_Lpp: phospho-L-serine phosphatase (periplasmic) | O-Phospho-L-serine + H2O -> Phosphate + L-Serine | periplasm | 3.1.3.3 | NRG857_20300 | -
SARCOX: sarcosine oxidase | Sarcosine + H2O + O2 -> Glycine + Formaldehyde + Hydrogen peroxide | cytosol | 1.5.3.1 | NRG857_05105 | -
SERD_D: D-serine deaminase | D-Serine -> Ammonium + Pyruvate | cytosol | 4.3.1.18 | NRG857_11890 | -
THRD: L-threonine dehydrogenase | L-Threonine + NAD+ -> NADH + H+ + L-2-Amino-3-oxobutanoate | cytosol | 1.1.1.103 | NRG857_17990 | -